2702.164 (emmamglass/bacterialvaginosis_interactions): Phenylalanine metabolism
Organism: Gardnerella vaginalis
6 reactions and 9 genes.
The model file names no subsystems; reactions are grouped by the subsystem or pathway that their identifiers have in BiGG, VMH, KEGG or MetaCyc, so a group may be only a fragment of its pathway.
Gene identifiers with a prefix, such as lagg:B0E33_10030, appear to be sequence matches in KEGG and can belong to other species.

1. 2-phenylacetamide amidohydrolase, EC 3.5.1.4
   2-Phenylacetamide + H2O + H+ <=> PACT + NH3  (cytosol)
   Genes: lagg:B0E33_10030 or vei:Veis_0353

2. Phenylacetate-Coa Ligase, EC 6.2.1.30
   ATP + CoA + PACT => Phenylacetyl-CoA + PPi + AMP + 2 H+  (cytosol)
   Genes: dba:Dbac_1405 or dwd:DSCW_47150

3. Acetaldehyde Dehydrogenase (Acetylating), EC 1.2.1.10
   NAD + CoA + Acetaldehyde <=> NADH + Acetyl-CoA + H+  (cytosol)
   Genes: gvh:HMPREF9231_0240

4. Phenylpyruvate keto-enol-isomerase, EC 5.3.2.1
   Phenylpyruvate <=> enol-Phenylpyruvate  (cytosol)
   Genes: sye:Syncc9902_1470

5. Phenylalanine Transaminase, EC 2.6.1.1, 2.6.1.5, 2.6.1.57
   L-Glutamate + Phenylpyruvate <=> 2-Oxoglutarate + L-Phenylalanine  (cytosol)
   Genes: gvh:HMPREF9231_0222 or gvg:HMPREF0421_20325

6. N-Benzoylglycine amidohydrolase, EC 3.5.1.32
   Hippurate + H2O <=> Glycine + Benzoate  (cytosol)
   Genes: bcen:DM39_4601